CL_bin_11_pep (JianfengLiu1/Biohydrogen_GEMs_iMeta): Glycerophospholipid metabolism
Organism: an organism or community that the file does not name
6 reactions and 1 gene.
The model file names no subsystems; reactions are grouped by the subsystem or pathway that their identifiers have in BiGG, VMH, KEGG or MetaCyc, so a group may be only a fragment of its pathway.

reaction | equation | compartment | EC | gene rule | PMID
Glycerophosphodiester phosphodiesterase (Glycerophosphocholine) | Sn-Glycero-3-phosphocholine + H2O => Choline + Glycerol 3-phosphate + H+ | cytosol | 3.1.4.2, 3.1.4.46 | CL_bin_11_GM000953 | -
Glycerophosphodiester phosphodiesterase (Glycerophosphoethanolamine) | Sn-Glycero-3-phosphoethanolamine + H2O => Ethanolamine + Glycerol 3-phosphate + H+ | cytosol | 3.1.4.2, 3.1.4.46 | CL_bin_11_GM000953 | -
Glycerophosphodiester phosphodiesterase (Glycerophosphoserine) | Glycerophosphoserine + H2O => Glycerol 3-phosphate + H+ + L-Serine | cytosol | 3.1.4.46 | CL_bin_11_GM000953 | -
Glycerophosphodiester phosphodiesterase (Glycerophosphoglycerol) | Glycerophosphoglycerol + H2O => Glycerol 3-phosphate + Glycerol + H+ | cytosol | 3.1.4.46 | CL_bin_11_GM000953 | -
Glycerophosphodiester phosphodiesterase (Glycerophosphoinositol) | Sn-Glycero-3-phospho-1-inositol + H2O => Glycerol 3-phosphate + H+ + Myo-Inositol | cytosol | 3.1.4.44 | CL_bin_11_GM000953 | -
Sulfite reductase | 5 H+ + 3 NADH + Sulfite => 3 H2O + Hydrogen sulfide + 3 NAD+ | cytosol | - | - | -